One subsystem of Generated by homology with MetaCyc database (JunGeng/Microbiota-D3), a genome-scale metabolic model of Limosilactobacillus fermentum IFO 3956: 4 reactions and 4 genes.

1. dCDP kinase, EC 2.7.4.6
   ATP + dCDP -> ADP + dCTP  (system)
   Genes: WP_003681605.1 or WP_012391281.1
   Rhea 27679; KEGG R02326

2. dTMP synthase;thymidylate synthase;5,10-methylenetetrahydrofolate:dUMP C-methyltransferase, EC 2.1.1.45
   dUMP + (-)CH2H4folate -> DIHYDROFOLATE-GLU-N + dTMP  (system)
   Genes: FA028_RS06715
   Rhea 12105; KEGG R02101

3. thymidylate kinase;dTMP kinase, EC 2.7.4.12, 2.7.4.13, 2.7.4.9
   ATP + dTMP -> ADP + dTDP  (system)
   Genes: tmk
   Rhea 13518; KEGG R02094

4. dTDP kinase, EC 2.7.4.6
   ATP + dTDP -> ADP + dTTP  (system)
   Genes: WP_003681605.1 or WP_012391281.1
   Rhea 27683; KEGG R02093

Genes: tmk, WP_003681605.1, WP_012391281.1, FA028_RS06715

Subsystem: pyrimidine deoxyribonucleotides de novo biosynthesis IV